One subsystem of Path2Models BMID000000141906, a genome-scale metabolic model of Aggregatibacter actinomycetemcomitans serotype C (strain D11S-1): 2 reactions and 5 genes.
The model assigns no subsystems; reactions are grouped by the KEGG pathway of their KEGG reaction, so a group may be only a fragment of its pathway. Arrows are two-way because the pipeline did not curate directions.

reaction | equation | compartment | EC | gene rule | PMID
butanoyl-CoA:acetyl-CoA C-butanoyltransferase | CoA + 3-oxohexanoyl-CoA ⇌ acetyl-CoA(4-) + butanoyl-CoA | intracellular | 2.3.1.155, 2.3.1.16, 2.3.1.9 | D11S_0080 | -
Palmitoyl-CoA hydrolase | H2O + palmitoyl-CoA ⇌ H(+) + palmitate + CoA | intracellular | 3.1.2.2, 3.1.2.22 | D11S_0833 or D11S_1678 or D11S_2125 or MetaCyc_GJBF_2017_MONOMER | -

Genes: D11S_0080, D11S_0833, D11S_1678, D11S_2125, MetaCyc_GJBF_2017_MONOMER

Subsystem: Fatty acid elongation